One subsystem of ModelinRefCondition_pgp180_c (bgoli/cbmpy-dev), a genome-scale metabolic model of an organism or community that the file does not name: 14 reactions.
The model file names no subsystems; reactions are grouped by the subsystem or pathway that their identifiers have in BiGG, VMH, KEGG or MetaCyc, so a group may be only a fragment of its pathway.

reaction | equation | compartment | EC | gene rule | PMID
3-isopropylmalate dehydrogenase reversible | NAD+ + 3-Carboxy-2-hydroxy-4-methylpentanoate → H+ + NADH + 3-Carboxy-4-methyl-2-oxopentanoate | cytosol | 1.1.1.85 | - | -
2-Oxo-4-methyl-3-carboxypentanoate decarboxylation | H+ + 3-Carboxy-4-methyl-2-oxopentanoate → CO2 + 4-Methyl-2-oxopentanoate | cytosol | 1.1.1.85 | - | -
leucine transaminase (irreversible) | L-Glutamate + 4-Methyl-2-oxopentanoate → 2-Oxoglutarate + L-Leucine | cytosol | 2.6.1.42, 2.6.1.6, 2.6.1.67 | - | -
valine transaminase | 2-Oxoglutarate + L-Valine ⇌ L-Glutamate + 3-Methyl-2-oxobutanoate | cytosol | 2.6.1.42, 2.6.1.6 | - | -
2-isopropylmalate synthase | H2O + Acetyl-CoA + 3-Methyl-2-oxobutanoate → H+ + CoA + 3-Carboxy-3-hydroxy-4-methylpentanoate | cytosol | 2.3.3.13 | - | -
2-isopropylmalate hydratase | H2O + 2-Isopropylmaleate ⇌ 3-Carboxy-3-hydroxy-4-methylpentanoate | cytosol | 4.2.1.33 | - | -
leucine transaminase | 2-Oxoglutarate + L-Leucine ⇌ L-Glutamate + 4-Methyl-2-oxopentanoate | cytosol | 2.6.1.42, 2.6.1.6, 2.6.1.67 | - | -
isoleucine transaminase | 2-Oxoglutarate + L-Isoleucine ⇌ L-Glutamate + (S)-3-Methyl-2-oxopentanoate | cytosol | 2.6.1.42 | - | -
Dihydroxy-acid dehydratase (2,3-dihydroxy-3-methylpentanoate) | (R)-2,3-Dihydroxy-3-methylpentanoate → H2O + (S)-3-Methyl-2-oxopentanoate | cytosol | 4.2.1.9 | - | -
acetolactate synthase | H+ + 2 Pyruvate → CO2 + (S)-2-Acetolactate | cytosol | 2.2.1.6 | - | -
L-threonine deaminase | L-Threonine → Ammonium + 2-Oxobutanoate | cytosol | 4.3.1.19 | - | -
2-aceto-2-hydroxybutanoate synthase | H+ + Pyruvate + 2-Oxobutanoate → CO2 + (S)-2-Aceto-2-hydroxybutanoate | cytosol | 2.2.1.6 | - | -
3-isopropylmalate dehydratase | 3-Carboxy-2-hydroxy-4-methylpentanoate ⇌ H2O + 2-Isopropylmaleate | cytosol | 4.2.1.33 | - | -
dihydroxy-acid dehydratase (2,3-dihydroxy-3-methylbutanoate) | (R)-2,3-Dihydroxy-3-methylbutanoate → H2O + 3-Methyl-2-oxobutanoate | cytosol | 4.2.1.9 | - | -

Subsystem: Valine, leucine, and isoleucine metabolism